Cardiolipin Biosynthesis CL(16:1(9Z)/18:0/14:0/22:6(4Z,7Z,10Z,13Z,16Z,19Z)) (SMP0209854)

Organism: Homo sapiens
Category: Metabolite Pathway / Metabolic

Description
Cardiolipin (CL) is an important component of the inner mitochondrial membrane where it constitutes about 20% of the total lipid composition. It is essential for the optimal function of numerous enzymes that are involved in mitochondrial energy metabolism (Wikipedia). Cardiolipin biosynthesis occurs mainly in the mitochondria, but there also exists an alternative synthesis route for CDP-diacylglycerol that takes place in the endoplasmic reticulum. This second route may supplement this pathway. All membrane-localized enzymes are coloured dark green in the image. First, dihydroxyacetone phosphate (or glycerone phosphate) from glycolysis is used by the cytosolic enzyme glycerol-3-phosphate dehydrogenase [NAD(+)] to synthesize sn-glycerol 3-phosphate. Second, the mitochondrial outer membrane enzyme glycerol-3-phosphate acyltransferase esterifies an acyl-group to the sn-1 position of sn-glycerol 3-phosphate to form 1-acyl-sn-glycerol 3-phosphate (lysophosphatidic acid or LPA). Third, the enzyme 1-acyl-sn-glycerol-3-phosphate acyltransferase converts LPA into phosphatidic acid (PA or 1,2-diacyl-sn-glycerol 3-phosphate) by esterifying an acyl-group to the sn-2 position of the glycerol backbone. PA is then transferred to the inner mitochondrial membrane to continue cardiolipin synthesis. Fourth, magnesium-dependent phosphatidate cytidylyltransferase catalyzes the conversion of PA into CDP-diacylglycerol. Fifth, CDP-diacylglycerol--glycerol-3-phosphate 3-phosphatidyltransferase synthesizes phosphatidylglycerophosphate (PGP). Sixth, phosphatidylglycerophosphatase and protein-tyrosine phosphatase dephosphorylates PGP to form phosphatidylglycerol (PG). Last, cardiolipin synthase catalyzes the synthesis of cardiolipin by transferring a phosphatidyl group from a second CDP-diacylglycerol to PG. It requires a divalent metal cation cofactor.

Proteins
Glycerol-3-phosphate dehydrogenase [NAD(+)], cytoplasmic (GPD1, P21695); 1-Acyl-sn-glycerol-3-phosphate acyltransferase epsilon (AGPAT5, Q9NUQ2); Phosphatidate cytidylyltransferase 2 (CDS2, O95674); CDP-diacylglycerol--glycerol-3-phosphate 3-phosphatidyltransferase, mitochondrial (PGS1, Q32NB8); Phosphatidylglycerophosphatase and protein-tyrosine phosphatase 1 (PTPMT1, Q8WUK0); Cardiolipin synthase (CRLS1, Q9UJA2)

Metabolites
CDP-DG(16:1(9Z)/18:0); Cytidine monophosphate; Cytidine triphosphate; Dihydroxyacetone phosphate; Glycerol 3-phosphate; LysoPA(16:1(9Z)/0:0); NAD; NADH; PA(16:1(9Z)/18:0); PG(16:0/16:0); PGP(16:1(9Z)/18:0); Stearoyl-CoA

Reactions among these elements
1. Dihydroxyacetone phosphate + NADH => Glycerol 3-phosphate + NAD; enzyme: Glycerol-3-phosphate dehydrogenase [NAD(+)], cytoplasmic (GPD1)
2. LysoPA(16:1(9Z)/0:0) + Stearoyl-CoA => PA(16:1(9Z)/18:0) + Coenzyme A; enzyme: 1-Acyl-sn-glycerol-3-phosphate acyltransferase epsilon (AGPAT5)
3. Cytidine triphosphate + PA(16:1(9Z)/18:0) => Pyrophosphate + CDP-DG(16:1(9Z)/18:0); enzyme: Phosphatidate cytidylyltransferase 2 (CDS2)
4. CDP-DG(16:1(9Z)/18:0) + Glycerol 3-phosphate => PGP(16:1(9Z)/18:0) + Cytidine monophosphate; enzyme: CDP-diacylglycerol--glycerol-3-phosphate 3-phosphatidyltransferase, mitochondrial (PGS1)

References
PMID 16678169, PMID 21173190, PMID 22409430, PMID 16460752, PMID 24549054, PMID 7772607, PMID 14702039, PMID 17974005